One subsystem of ecModel_batch (SysBioChalmers/EnzymeConstrained_humanModels), a genome-scale metabolic model of Homo sapiens: 1052 reactions and 121 genes (part 3 of 5).

430. (No1)
   20-OH-LTB4 [cytosol] + H+ [cytosol] + NADPH [cytosol] + O2 [cytosol] + 0.0006065 prot_Q9HBI6 [extracellular] → 20-dihydroxy-LTB4 [cytosol] + H2O [cytosol] + NADP+ [cytosol]
   Genes: CYP4F11

431. (No1)
   20-dihydroxy-LTB4 [cytosol] + H+ [cytosol] + NADPH [cytosol] + O2 [cytosol] + 0.0006065 prot_Q9HBI6 [extracellular] → 20-trihydroxy-LTB4 [cytosol] + H2O [cytosol] + NADP+ [cytosol]
   Genes: CYP4F11

432. (reversible) (No2)
   5.4466e-07 prot_P11766 [extracellular] + pmet_HMR_1129_REV [cytosol] → 20-OH-LTB4 [cytosol] + NAD+ [cytosol]
   Genes: ADH5

433. (No2)
   1.1574e-06 prot_P05091 [extracellular] + pmet_HMR_1132 [cytosol] → 20-oxo-LTB4 [cytosol] + H2O [cytosol] + NAD+ [cytosol]
   Genes: ALDH2

434. (No3)
   1.1574e-06 prot_P30837 [extracellular] + pmet_HMR_1132 [cytosol] → 20-oxo-LTB4 [cytosol] + H2O [cytosol] + NAD+ [cytosol]
   Genes: ALDH1B1

435. (No4)
   1.1574e-06 prot_P49189 [extracellular] + pmet_HMR_1132 [cytosol] → 20-oxo-LTB4 [cytosol] + H2O [cytosol] + NAD+ [cytosol]
   Genes: ALDH9A1

436. (No5)
   1.1574e-06 prot_P49419 [extracellular] + pmet_HMR_1132 [cytosol] → 20-oxo-LTB4 [cytosol] + H2O [cytosol] + NAD+ [cytosol]
   Genes: ALDH7A1

437. (No2)
   1.1431e-06 prot_P16152 [extracellular] + pmet_HMR_1244 [cytosol] → 20-COOH-LTB4 [cytosol] + H+ [cytosol] + NADPH [cytosol]
   Genes: CBR1

438. (No3)
   1.1431e-06 prot_O75828 [extracellular] + pmet_HMR_1244 [cytosol] → 20-COOH-LTB4 [cytosol] + H+ [cytosol] + NADPH [cytosol]
   Genes: CBR3

439. (arm)
   H2O + leukotriene A4 → pmet_HMR_1080  (cytosol)
   Genes: LTA4H or RNPEP

440. (No1)
   0.00013355 prot_P09960 [extracellular] + pmet_HMR_1080 [cytosol] → leukotriene B4 [cytosol]
   Genes: LTA4H

441. (arm)
   leukotriene B4 + NAD+ → pmet_HMR_1100  (cytosol)
   Genes: DHRS4 or CBR1 or CBR3

442. (No1)
   1.1292e-06 prot_Q9BTZ2 [extracellular] + pmet_HMR_1100 [cytosol] → 12-keto-LTB4 [cytosol] + H+ [cytosol] + NADH [cytosol]
   Genes: DHRS4

443. (No1)
   12-keto-LTB4 [cytosol] + H+ [cytosol] + NADPH [cytosol] + O2 [cytosol] + 0.0006065 prot_Q9HBI6 [extracellular] → 12-oxo-20-hydroxy-LTB4 [cytosol] + H2O [cytosol] + NADP+ [cytosol]
   Genes: CYP4F11

444. (No1)
   12-oxo-20-hydroxy-LTB4 [cytosol] + H+ [cytosol] + NADPH [cytosol] + O2 [cytosol] + 0.0006065 prot_Q9HBI6 [extracellular] → 12-oxo-20-dihydroxy-LTB4 [cytosol] + H2O [cytosol] + NADP+ [cytosol]
   Genes: CYP4F11

445. (No1)
   12-oxo-20-dihydroxy-LTB4 [cytosol] + H+ [cytosol] + NADPH [cytosol] + O2 [cytosol] + 0.0006065 prot_Q9HBI6 [extracellular] → 12-oxo-20-trihydroxy-LTB4 [cytosol] + H2O [cytosol] + NADP+ [cytosol]
   Genes: CYP4F11

446. (arm)
   12-keto-LTB4 + GSH → pmet_HMR_1119  (cytosol)
   Genes: MGST1 or GSTO2 or GSTP1 or MGST2 or GSTZ1 or GSTT2B or GSTM3 or MGST3 or PTGES or GSTO1 or GSTM4 or GSTA4 or GSTK1 or GSTM2

447. (No1)
   2.0276e-07 prot_P10620 [extracellular] + pmet_HMR_1119 [cytosol] → 12-oxo-c-LTB3 [cytosol]
   Genes: MGST1

448. (reversible) (arm)
   12-oxo-c-LTB3 → pmet_HMR_1119_REV  (cytosol)
   Genes: MGST1 or GSTO2 or GSTP1 or MGST2 or GSTZ1 or GSTT2B or GSTM3 or MGST3 or PTGES or GSTO1 or GSTM4 or GSTA4 or GSTK1 or GSTM2

449. (reversible) (No1)
   2.8935e-08 prot_P10620 [extracellular] + pmet_HMR_1119_REV [cytosol] → 12-keto-LTB4 [cytosol] + GSH [cytosol]
   Genes: MGST1

450. (arm)
   12-keto-LTB4 + H+ + NADH → pmet_HMR_1228  (cytosol)
   Genes: PTGR1 or HSD17B12

451. (No1)
   3.7037e-06 prot_Q14914 [extracellular] + pmet_HMR_1228 [cytosol] → 10,11-dihydro-12-oxo-LTB4 [cytosol] + NAD+ [cytosol]
   Genes: PTGR1

452. (arm)
   10,11-dihydro-12-oxo-LTB4 + H+ + NADPH → pmet_HMR_1231  (cytosol)
   Genes: DHRS4 or CBR1 or CBR3

453. (No1)
   1.5518e-06 prot_Q9BTZ2 [extracellular] + pmet_HMR_1231 [cytosol] → 10,11-dihydro-LTB4 [cytosol] + NADP+ [cytosol]
   Genes: DHRS4

454. (No1)
   10,11-dihydro-LTB4 [cytosol] + H+ [cytosol] + NADPH [cytosol] + O2 [cytosol] + 0.0006065 prot_Q9HBI6 [extracellular] → 20-OH-10,11-dihydro-LTB4 [cytosol] + H2O [cytosol] + NADP+ [cytosol]
   Genes: CYP4F11

455. (No1)
   20-OH-10,11-dihydro-LTB4 [cytosol] + H+ [cytosol] + NADPH [cytosol] + O2 [cytosol] + 0.0006065 prot_Q9HBI6 [extracellular] → 10,11-dihydro-20-dihydroxy-LTB4 [cytosol] + H2O [cytosol] + NADP+ [cytosol]
   Genes: CYP4F11

456. (No1)
   10,11-dihydro-20-dihydroxy-LTB4 [cytosol] + H+ [cytosol] + NADPH [cytosol] + O2 [cytosol] + 0.0006065 prot_Q9HBI6 [extracellular] → 10,11-dihydro-20-trihydroxy-LTB4 [cytosol] + H2O [cytosol] + NADP+ [cytosol]
   Genes: CYP4F11

457. (reversible) (arm)
   10,11-dihydro-LTB4 + ATP + CoA → pmet_HMR_1263_REV  (cytosol)
   Genes: ACSL4 or ACSL3 or SLC27A2 or ACSL1 or ACSL5

458. (reversible) (No1)
   0.0095785 prot_O60488 [extracellular] + pmet_HMR_1263_REV [cytosol] → 10,11-dihydro-LTB4-CoA [cytosol] + AMP [cytosol] + PPi [cytosol]
   Genes: ACSL4

459. (arm)
   10,11-dihydro-LTB4-CoA + AMP + PPi → pmet_HMR_1263  (cytosol)
   Genes: ACSL4 or ACSL3 or SLC27A2 or ACSL1 or ACSL5

460. (No1)
   0.00023148 prot_O60488 [extracellular] + pmet_HMR_1263 [cytosol] → 10,11-dihydro-LTB4 [cytosol] + ATP [cytosol] + CoA [cytosol]
   Genes: ACSL4

461. (No2)
   0.00023148 prot_O95573 [extracellular] + pmet_HMR_1263 [cytosol] → 10,11-dihydro-LTB4 [cytosol] + ATP [cytosol] + CoA [cytosol]
   Genes: ACSL3

462. (No3)
   0.00023148 prot_O14975 [extracellular] + pmet_HMR_1263 [cytosol] → 10,11-dihydro-LTB4 [cytosol] + ATP [cytosol] + CoA [cytosol]
   Genes: SLC27A2

463. (No4)
   0.00023148 prot_P33121 [extracellular] + pmet_HMR_1263 [cytosol] → 10,11-dihydro-LTB4 [cytosol] + ATP [cytosol] + CoA [cytosol]
   Genes: ACSL1

464. (No5)
   0.00023148 prot_Q9ULC5 [extracellular] + pmet_HMR_1263 [cytosol] → 10,11-dihydro-LTB4 [cytosol] + ATP [cytosol] + CoA [cytosol]
   Genes: ACSL5

465. (reversible) (No2)
   0.0095785 prot_O95573 [extracellular] + pmet_HMR_1263_REV [cytosol] → 10,11-dihydro-LTB4-CoA [cytosol] + AMP [cytosol] + PPi [cytosol]
   Genes: ACSL3

466. (reversible) (No3)
   0.0095785 prot_O14975 [extracellular] + pmet_HMR_1263_REV [cytosol] → 10,11-dihydro-LTB4-CoA [cytosol] + AMP [cytosol] + PPi [cytosol]
   Genes: SLC27A2

467. (reversible) (No4)
   0.0095785 prot_P33121 [extracellular] + pmet_HMR_1263_REV [cytosol] → 10,11-dihydro-LTB4-CoA [cytosol] + AMP [cytosol] + PPi [cytosol]
   Genes: ACSL1

468. (reversible) (No5)
   0.0095785 prot_Q9ULC5 [extracellular] + pmet_HMR_1263_REV [cytosol] → 10,11-dihydro-LTB4-CoA [cytosol] + AMP [cytosol] + PPi [cytosol]
   Genes: ACSL5

469. (No2)
   1.5518e-06 prot_P16152 [extracellular] + pmet_HMR_1231 [cytosol] → 10,11-dihydro-LTB4 [cytosol] + NADP+ [cytosol]
   Genes: CBR1

470. (No3)
   1.5518e-06 prot_O75828 [extracellular] + pmet_HMR_1231 [cytosol] → 10,11-dihydro-LTB4 [cytosol] + NADP+ [cytosol]
   Genes: CBR3

471. (reversible) (arm)
   10,11-dihydro-12-oxo-LTB4 + H+ + NADPH → pmet_HMR_1280_REV  (cytosol)
   Genes: DHRS4 or CBR1 or CBR3

472. (reversible) (No1)
   1.5518e-06 prot_Q9BTZ2 [extracellular] + pmet_HMR_1280_REV [cytosol] → 10,11-dihydro-12-epi-LTB4 [cytosol] + NADP+ [cytosol]
   Genes: DHRS4

473. (arm)
   10,11-dihydro-12-epi-LTB4 + NADP+ → pmet_HMR_1280  (cytosol)
   Genes: DHRS4 or CBR1 or CBR3

474. (No1)
   1.1431e-06 prot_Q9BTZ2 [extracellular] + pmet_HMR_1280 [cytosol] → 10,11-dihydro-12-oxo-LTB4 [cytosol] + H+ [cytosol] + NADPH [cytosol]
   Genes: DHRS4

475. (No2)
   1.1431e-06 prot_P16152 [extracellular] + pmet_HMR_1280 [cytosol] → 10,11-dihydro-12-oxo-LTB4 [cytosol] + H+ [cytosol] + NADPH [cytosol]
   Genes: CBR1

476. (No3)
   1.1431e-06 prot_O75828 [extracellular] + pmet_HMR_1280 [cytosol] → 10,11-dihydro-12-oxo-LTB4 [cytosol] + H+ [cytosol] + NADPH [cytosol]
   Genes: CBR3

477. (reversible) (No2)
   1.5518e-06 prot_P16152 [extracellular] + pmet_HMR_1280_REV [cytosol] → 10,11-dihydro-12-epi-LTB4 [cytosol] + NADP+ [cytosol]
   Genes: CBR1

478. (reversible) (No3)
   1.5518e-06 prot_O75828 [extracellular] + pmet_HMR_1280_REV [cytosol] → 10,11-dihydro-12-epi-LTB4 [cytosol] + NADP+ [cytosol]
   Genes: CBR3

479. (No2)
   4.7893e-05 prot_Q53GQ0 [extracellular] + pmet_HMR_1228 [cytosol] → 10,11-dihydro-12-oxo-LTB4 [cytosol] + NAD+ [cytosol]
   Genes: HSD17B12

480. (No1)
   GSH [cytosol] + leukotriene A4 [cytosol] + 2.3148e-05 prot_Q16873 [extracellular] → leukotriene C4 [cytosol]
   Genes: LTC4S

481. (arm)
   H2O + leukotriene C4 → pmet_HMR_4796  (cytosol)
   Genes: GGT1 or GGT7

482. (No1)
   2.4155e-07 prot_P19440 [extracellular] + pmet_HMR_4796 [cytosol] → glutamate [cytosol] + LTD4 [cytosol]
   Genes: GGT1

483. (No2)
   2.4155e-07 prot_Q9UJ14 [extracellular] + pmet_HMR_4796 [cytosol] → glutamate [cytosol] + LTD4 [cytosol]
   Genes: GGT7

484. (reversible) (No2)
   2.8935e-08 prot_Q9H4Y5 [extracellular] + pmet_HMR_1119_REV [cytosol] → 12-keto-LTB4 [cytosol] + GSH [cytosol]
   Genes: GSTO2

485. (reversible) (No3)
   2.8935e-08 prot_P09211 [extracellular] + pmet_HMR_1119_REV [cytosol] → 12-keto-LTB4 [cytosol] + GSH [cytosol]
   Genes: GSTP1

486. (reversible) (No4)
   2.8935e-08 prot_Q99735 [extracellular] + pmet_HMR_1119_REV [cytosol] → 12-keto-LTB4 [cytosol] + GSH [cytosol]
   Genes: MGST2

487. (reversible) (No5)
   2.8935e-08 prot_O43708 [extracellular] + pmet_HMR_1119_REV [cytosol] → 12-keto-LTB4 [cytosol] + GSH [cytosol]
   Genes: GSTZ1

488. (reversible) (No6)
   2.8935e-08 prot_P0CG30 [extracellular] + pmet_HMR_1119_REV [cytosol] → 12-keto-LTB4 [cytosol] + GSH [cytosol]
   Genes: GSTT2B

489. (reversible) (No7)
   2.8935e-08 prot_P21266 [extracellular] + pmet_HMR_1119_REV [cytosol] → 12-keto-LTB4 [cytosol] + GSH [cytosol]
   Genes: GSTM3

490. (reversible) (No8)
   2.8935e-08 prot_O14880 [extracellular] + pmet_HMR_1119_REV [cytosol] → 12-keto-LTB4 [cytosol] + GSH [cytosol]
   Genes: MGST3

491. (reversible) (No9)
   3.7037e-06 prot_O14684 [extracellular] + pmet_HMR_1119_REV [cytosol] → 12-keto-LTB4 [cytosol] + GSH [cytosol]
   Genes: PTGES

492. (reversible) (No10)
   2.8935e-08 prot_P78417 [extracellular] + pmet_HMR_1119_REV [cytosol] → 12-keto-LTB4 [cytosol] + GSH [cytosol]
   Genes: GSTO1

493. (reversible) (No11)
   2.8935e-08 prot_Q03013 [extracellular] + pmet_HMR_1119_REV [cytosol] → 12-keto-LTB4 [cytosol] + GSH [cytosol]
   Genes: GSTM4

494. (reversible) (No12)
   2.8935e-08 prot_O15217 [extracellular] + pmet_HMR_1119_REV [cytosol] → 12-keto-LTB4 [cytosol] + GSH [cytosol]
   Genes: GSTA4

495. (reversible) (No13)
   2.8935e-08 prot_Q9Y2Q3 [extracellular] + pmet_HMR_1119_REV [cytosol] → 12-keto-LTB4 [cytosol] + GSH [cytosol]
   Genes: GSTK1

496. (reversible) (No14)
   2.8935e-08 prot_P28161 [extracellular] + pmet_HMR_1119_REV [cytosol] → 12-keto-LTB4 [cytosol] + GSH [cytosol]
   Genes: GSTM2

497. (reversible) (arm)
   12-oxo-c-LTB3 + H+ + NADPH → pmet_HMR_1123_REV  (cytosol)
   Genes: DHRS4 or CBR1 or CBR3

498. (reversible) (No1)
   1.5518e-06 prot_Q9BTZ2 [extracellular] + pmet_HMR_1123_REV [cytosol] → 10,11-dihydro-12R-hydroxy-LTC4 [cytosol] + NADP+ [cytosol]
   Genes: DHRS4

499. (arm)
   10,11-dihydro-12R-hydroxy-LTC4 + NADP+ → pmet_HMR_1123  (cytosol)
   Genes: DHRS4 or CBR1 or CBR3

500. (No1)
   1.1431e-06 prot_Q9BTZ2 [extracellular] + pmet_HMR_1123 [cytosol] → 12-oxo-c-LTB3 [cytosol] + H+ [cytosol] + NADPH [cytosol]
   Genes: DHRS4

501. (No2)
   1.1431e-06 prot_P16152 [extracellular] + pmet_HMR_1123 [cytosol] → 12-oxo-c-LTB3 [cytosol] + H+ [cytosol] + NADPH [cytosol]
   Genes: CBR1

502. (No3)
   1.1431e-06 prot_O75828 [extracellular] + pmet_HMR_1123 [cytosol] → 12-oxo-c-LTB3 [cytosol] + H+ [cytosol] + NADPH [cytosol]
   Genes: CBR3

503. (reversible) (No2)
   1.5518e-06 prot_P16152 [extracellular] + pmet_HMR_1123_REV [cytosol] → 10,11-dihydro-12R-hydroxy-LTC4 [cytosol] + NADP+ [cytosol]
   Genes: CBR1

504. (reversible) (No3)
   1.5518e-06 prot_O75828 [extracellular] + pmet_HMR_1123_REV [cytosol] → 10,11-dihydro-12R-hydroxy-LTC4 [cytosol] + NADP+ [cytosol]
   Genes: CBR3

505. (No2)
   2.0276e-07 prot_Q9H4Y5 [extracellular] + pmet_HMR_1119 [cytosol] → 12-oxo-c-LTB3 [cytosol]
   Genes: GSTO2

506. (No3)
   2.0276e-07 prot_P09211 [extracellular] + pmet_HMR_1119 [cytosol] → 12-oxo-c-LTB3 [cytosol]
   Genes: GSTP1

507. (No4)
   2.0276e-07 prot_Q99735 [extracellular] + pmet_HMR_1119 [cytosol] → 12-oxo-c-LTB3 [cytosol]
   Genes: MGST2

508. (No5)
   2.0276e-07 prot_O43708 [extracellular] + pmet_HMR_1119 [cytosol] → 12-oxo-c-LTB3 [cytosol]
   Genes: GSTZ1

509. (No6)
   2.0276e-07 prot_P0CG30 [extracellular] + pmet_HMR_1119 [cytosol] → 12-oxo-c-LTB3 [cytosol]
   Genes: GSTT2B

510. (No7)
   2.0276e-07 prot_P21266 [extracellular] + pmet_HMR_1119 [cytosol] → 12-oxo-c-LTB3 [cytosol]
   Genes: GSTM3

511. (No8)
   2.0276e-07 prot_O14880 [extracellular] + pmet_HMR_1119 [cytosol] → 12-oxo-c-LTB3 [cytosol]
   Genes: MGST3

512. (No9)
   3.7037e-06 prot_O14684 [extracellular] + pmet_HMR_1119 [cytosol] → 12-oxo-c-LTB3 [cytosol]
   Genes: PTGES

513. (No10)
   2.0276e-07 prot_P78417 [extracellular] + pmet_HMR_1119 [cytosol] → 12-oxo-c-LTB3 [cytosol]
   Genes: GSTO1

514. (No11)
   2.0276e-07 prot_Q03013 [extracellular] + pmet_HMR_1119 [cytosol] → 12-oxo-c-LTB3 [cytosol]
   Genes: GSTM4

515. (No12)
   2.0276e-07 prot_O15217 [extracellular] + pmet_HMR_1119 [cytosol] → 12-oxo-c-LTB3 [cytosol]
   Genes: GSTA4

516. (No13)
   2.0276e-07 prot_Q9Y2Q3 [extracellular] + pmet_HMR_1119 [cytosol] → 12-oxo-c-LTB3 [cytosol]
   Genes: GSTK1

517. (No14)
   2.0276e-07 prot_P28161 [extracellular] + pmet_HMR_1119 [cytosol] → 12-oxo-c-LTB3 [cytosol]
   Genes: GSTM2

518. (No2)
   1.1292e-06 prot_P16152 [extracellular] + pmet_HMR_1100 [cytosol] → 12-keto-LTB4 [cytosol] + H+ [cytosol] + NADH [cytosol]
   Genes: CBR1

519. (No3)
   1.1292e-06 prot_O75828 [extracellular] + pmet_HMR_1100 [cytosol] → 12-keto-LTB4 [cytosol] + H+ [cytosol] + NADH [cytosol]
   Genes: CBR3

520. (No1)
   H+ [cytosol] + leukotriene B4 [cytosol] + NADPH [cytosol] + O2 [cytosol] + 0.0006065 prot_Q9HBI6 [extracellular] → 20-OH-LTB4 [cytosol] + H2O [cytosol] + NADP+ [cytosol]
   Genes: CYP4F11

521. (No2)
   pmet_HMR_1080 [cytosol] + 1.8643e-05 prot_Q9H4A4 [extracellular] → leukotriene B4 [cytosol]
   Genes: RNPEP

522. (arm)
   CoA + H+ + N-acetyl-LTE4 → pmet_HMR_1088  (cytosol)
   Genes: ZDHHC6 or HHAT or LPCAT2 or NAT14 or SH3GLB1 or ZDHHC8 or PNPLA3 or NAA10 or PORCN or PLA2G15 or ZDHHC2 or YKT6 or NAT9 or NAA40 or LPCAT3 or NAA50 or NAA60 or LPGAT1 or MBOAT7 or NAT10 or ZDHHC4 or ESCO1 or MBOAT2 or LIPT1 or LPCAT1 or ZDHHC7 or ZDHHC5 or ZDHHC1 or ZDHHC12 or ZDHHC3 or ZDHHC16 or ESCO2 or MBOAT1 or LCLAT1 or NAA20 or ZDHHC24 or ZDHHC14 or ZDHHC21 or LPCAT4 or ZDHHC13 or ZDHHC20 or ZDHHC23 or ZDHHC17 or ZDHHC9 or ZDHHC18 or NAA80

523. (No1)
   pmet_HMR_1088 [cytosol] + 9.4162e-06 prot_Q9H6R6 [extracellular] → acetyl-CoA [cytosol] + leukotriene E4 [cytosol]
   Genes: ZDHHC6

524. (reversible) (arm)
   acetyl-CoA + leukotriene E4 → pmet_HMR_1088_REV  (cytosol)
   Genes: ZDHHC6 or HHAT or LPCAT2 or NAT14 or SH3GLB1 or ZDHHC8 or PNPLA3 or NAA10 or PORCN or PLA2G15 or ZDHHC2 or YKT6 or NAT9 or NAA40 or LPCAT3 or NAA50 or NAA60 or LPGAT1 or MBOAT7 or NAT10 or ZDHHC4 or ESCO1 or MBOAT2 or LIPT1 or LPCAT1 or ZDHHC7 or ZDHHC5 or ZDHHC1 or ZDHHC12 or ZDHHC3 or ZDHHC16 or ESCO2 or MBOAT1 or LCLAT1 or NAA20 or ZDHHC24 or ZDHHC14 or ZDHHC21 or LPCAT4 or ZDHHC13 or ZDHHC20 or ZDHHC23 or ZDHHC17 or ZDHHC9 or ZDHHC18 or NAA80

525. (reversible) (No1)
   7.215e-06 prot_Q9H6R6 [extracellular] + pmet_HMR_1088_REV [cytosol] → CoA [cytosol] + H+ [cytosol] + N-acetyl-LTE4 [cytosol]
   Genes: ZDHHC6

526. (reversible) (No2)
   7.215e-06 prot_Q5VTY9 [extracellular] + pmet_HMR_1088_REV [cytosol] → CoA [cytosol] + H+ [cytosol] + N-acetyl-LTE4 [cytosol]
   Genes: HHAT

527. (reversible) (No3)
   0.00038389 prot_Q7L5N7 [extracellular] + pmet_HMR_1088_REV [cytosol] → CoA [cytosol] + H+ [cytosol] + N-acetyl-LTE4 [cytosol]
   Genes: LPCAT2

528. (reversible) (No4)
   7.215e-06 prot_Q8WUY8 [extracellular] + pmet_HMR_1088_REV [cytosol] → CoA [cytosol] + H+ [cytosol] + N-acetyl-LTE4 [cytosol]
   Genes: NAT14

529. (reversible) (No5)
   7.215e-06 prot_Q9Y371 [extracellular] + pmet_HMR_1088_REV [cytosol] → CoA [cytosol] + H+ [cytosol] + N-acetyl-LTE4 [cytosol]
   Genes: SH3GLB1

530. (reversible) (No6)
   7.215e-06 prot_Q9ULC8 [extracellular] + pmet_HMR_1088_REV [cytosol] → CoA [cytosol] + H+ [cytosol] + N-acetyl-LTE4 [cytosol]
   Genes: ZDHHC8

531. (reversible) (No7)
   3.1095e-08 prot_Q9NST1 [extracellular] + pmet_HMR_1088_REV [cytosol] → CoA [cytosol] + H+ [cytosol] + N-acetyl-LTE4 [cytosol]
   Genes: PNPLA3

532. (reversible) (No8)
   9.2593e-05 prot_P41227 [extracellular] + pmet_HMR_1088_REV [cytosol] → CoA [cytosol] + H+ [cytosol] + N-acetyl-LTE4 [cytosol]
   Genes: NAA10

533. (reversible) (No9)
   7.215e-06 prot_Q9H237 [extracellular] + pmet_HMR_1088_REV [cytosol] → CoA [cytosol] + H+ [cytosol] + N-acetyl-LTE4 [cytosol]
   Genes: PORCN

534. (reversible) (No10)
   7.215e-06 prot_Q8NCC3 [extracellular] + pmet_HMR_1088_REV [cytosol] → CoA [cytosol] + H+ [cytosol] + N-acetyl-LTE4 [cytosol]
   Genes: PLA2G15

535. (reversible) (No11)
   7.215e-06 prot_Q9UIJ5 [extracellular] + pmet_HMR_1088_REV [cytosol] → CoA [cytosol] + H+ [cytosol] + N-acetyl-LTE4 [cytosol]
   Genes: ZDHHC2

536. (reversible) (No12)
   7.215e-06 prot_O15498 [extracellular] + pmet_HMR_1088_REV [cytosol] → CoA [cytosol] + H+ [cytosol] + N-acetyl-LTE4 [cytosol]
   Genes: YKT6

537. (reversible) (No13)
   7.215e-06 prot_Q9BTE0 [extracellular] + pmet_HMR_1088_REV [cytosol] → CoA [cytosol] + H+ [cytosol] + N-acetyl-LTE4 [cytosol]
   Genes: NAT9

538. (reversible) (No14)
   7.215e-06 prot_Q86UY6 [extracellular] + pmet_HMR_1088_REV [cytosol] → CoA [cytosol] + H+ [cytosol] + N-acetyl-LTE4 [cytosol]
   Genes: NAA40

539. (reversible) (No15)
   0.00038389 prot_Q6P1A2 [extracellular] + pmet_HMR_1088_REV [cytosol] → CoA [cytosol] + H+ [cytosol] + N-acetyl-LTE4 [cytosol]
   Genes: LPCAT3

540. (reversible) (No16)
   0.0015432 prot_Q9GZZ1 [extracellular] + pmet_HMR_1088_REV [cytosol] → CoA [cytosol] + H+ [cytosol] + N-acetyl-LTE4 [cytosol]
   Genes: NAA50

541. (reversible) (No17)
   7.215e-06 prot_Q9H7X0 [extracellular] + pmet_HMR_1088_REV [cytosol] → CoA [cytosol] + H+ [cytosol] + N-acetyl-LTE4 [cytosol]
   Genes: NAA60

542. (reversible) (No18)
   7.215e-06 prot_Q92604 [extracellular] + pmet_HMR_1088_REV [cytosol] → CoA [cytosol] + H+ [cytosol] + N-acetyl-LTE4 [cytosol]
   Genes: LPGAT1

543. (reversible) (No19)
   7.215e-06 prot_Q96N66 [extracellular] + pmet_HMR_1088_REV [cytosol] → CoA [cytosol] + H+ [cytosol] + N-acetyl-LTE4 [cytosol]
   Genes: MBOAT7

544. (reversible) (No20)
   7.215e-06 prot_Q9H0A0 [extracellular] + pmet_HMR_1088_REV [cytosol] → CoA [cytosol] + H+ [cytosol] + N-acetyl-LTE4 [cytosol]
   Genes: NAT10

545. (reversible) (No21)
   7.215e-06 prot_Q9NPG8 [extracellular] + pmet_HMR_1088_REV [cytosol] → CoA [cytosol] + H+ [cytosol] + N-acetyl-LTE4 [cytosol]
   Genes: ZDHHC4

546. (reversible) (No22)
   7.215e-06 prot_Q5FWF5 [extracellular] + pmet_HMR_1088_REV [cytosol] → CoA [cytosol] + H+ [cytosol] + N-acetyl-LTE4 [cytosol]
   Genes: ESCO1

547. (reversible) (No23)
   7.215e-06 prot_Q6ZWT7 [extracellular] + pmet_HMR_1088_REV [cytosol] → CoA [cytosol] + H+ [cytosol] + N-acetyl-LTE4 [cytosol]
   Genes: MBOAT2

548. (reversible) (No24)
   7.215e-06 prot_Q9Y234 [extracellular] + pmet_HMR_1088_REV [cytosol] → CoA [cytosol] + H+ [cytosol] + N-acetyl-LTE4 [cytosol]
   Genes: LIPT1

549. (reversible) (No25)
   0.00038389 prot_Q8NF37 [extracellular] + pmet_HMR_1088_REV [cytosol] → CoA [cytosol] + H+ [cytosol] + N-acetyl-LTE4 [cytosol]
   Genes: LPCAT1

550. (reversible) (No26)
   7.215e-06 prot_Q9NXF8 [extracellular] + pmet_HMR_1088_REV [cytosol] → CoA [cytosol] + H+ [cytosol] + N-acetyl-LTE4 [cytosol]
   Genes: ZDHHC7

551. (reversible) (No27)
   7.215e-06 prot_Q9C0B5 [extracellular] + pmet_HMR_1088_REV [cytosol] → CoA [cytosol] + H+ [cytosol] + N-acetyl-LTE4 [cytosol]
   Genes: ZDHHC5

552. (reversible) (No28)
   7.215e-06 prot_Q8WTX9 [extracellular] + pmet_HMR_1088_REV [cytosol] → CoA [cytosol] + H+ [cytosol] + N-acetyl-LTE4 [cytosol]
   Genes: ZDHHC1

553. (reversible) (No29)
   7.215e-06 prot_Q96GR4 [extracellular] + pmet_HMR_1088_REV [cytosol] → CoA [cytosol] + H+ [cytosol] + N-acetyl-LTE4 [cytosol]
   Genes: ZDHHC12

554. (reversible) (No30)
   7.215e-06 prot_Q9NYG2 [extracellular] + pmet_HMR_1088_REV [cytosol] → CoA [cytosol] + H+ [cytosol] + N-acetyl-LTE4 [cytosol]
   Genes: ZDHHC3

555. (reversible) (No31)
   7.215e-06 prot_Q969W1 [extracellular] + pmet_HMR_1088_REV [cytosol] → CoA [cytosol] + H+ [cytosol] + N-acetyl-LTE4 [cytosol]
   Genes: ZDHHC16

556. (reversible) (No32)
   7.215e-06 prot_Q56NI9 [extracellular] + pmet_HMR_1088_REV [cytosol] → CoA [cytosol] + H+ [cytosol] + N-acetyl-LTE4 [cytosol]
   Genes: ESCO2

557. (reversible) (No33)
   7.215e-06 prot_Q6ZNC8 [extracellular] + pmet_HMR_1088_REV [cytosol] → CoA [cytosol] + H+ [cytosol] + N-acetyl-LTE4 [cytosol]
   Genes: MBOAT1

558. (reversible) (No34)
   7.215e-06 prot_Q6UWP7 [extracellular] + pmet_HMR_1088_REV [cytosol] → CoA [cytosol] + H+ [cytosol] + N-acetyl-LTE4 [cytosol]
   Genes: LCLAT1

559. (reversible) (No35)
   0.0015432 prot_P61599 [extracellular] + pmet_HMR_1088_REV [cytosol] → CoA [cytosol] + H+ [cytosol] + N-acetyl-LTE4 [cytosol]
   Genes: NAA20

560. (reversible) (No36)
   7.215e-06 prot_Q6UX98 [extracellular] + pmet_HMR_1088_REV [cytosol] → CoA [cytosol] + H+ [cytosol] + N-acetyl-LTE4 [cytosol]
   Genes: ZDHHC24

561. (reversible) (No37)
   7.215e-06 prot_Q8IZN3 [extracellular] + pmet_HMR_1088_REV [cytosol] → CoA [cytosol] + H+ [cytosol] + N-acetyl-LTE4 [cytosol]
   Genes: ZDHHC14

562. (reversible) (No38)
   7.215e-06 prot_Q8IVQ6 [extracellular] + pmet_HMR_1088_REV [cytosol] → CoA [cytosol] + H+ [cytosol] + N-acetyl-LTE4 [cytosol]
   Genes: ZDHHC21

563. (reversible) (No39)
   0.00038389 prot_Q643R3 [extracellular] + pmet_HMR_1088_REV [cytosol] → CoA [cytosol] + H+ [cytosol] + N-acetyl-LTE4 [cytosol]
   Genes: LPCAT4

564. (reversible) (No40)
   7.215e-06 prot_Q8IUH4 [extracellular] + pmet_HMR_1088_REV [cytosol] → CoA [cytosol] + H+ [cytosol] + N-acetyl-LTE4 [cytosol]
   Genes: ZDHHC13

565. (reversible) (No41)
   7.215e-06 prot_Q5W0Z9 [extracellular] + pmet_HMR_1088_REV [cytosol] → CoA [cytosol] + H+ [cytosol] + N-acetyl-LTE4 [cytosol]
   Genes: ZDHHC20

566. (reversible) (No42)
   7.215e-06 prot_Q8IYP9 [extracellular] + pmet_HMR_1088_REV [cytosol] → CoA [cytosol] + H+ [cytosol] + N-acetyl-LTE4 [cytosol]
   Genes: ZDHHC23

567. (reversible) (No43)
   7.215e-06 prot_Q8IUH5 [extracellular] + pmet_HMR_1088_REV [cytosol] → CoA [cytosol] + H+ [cytosol] + N-acetyl-LTE4 [cytosol]
   Genes: ZDHHC17

568. (reversible) (No44)
   7.215e-06 prot_Q9Y397 [extracellular] + pmet_HMR_1088_REV [cytosol] → CoA [cytosol] + H+ [cytosol] + N-acetyl-LTE4 [cytosol]
   Genes: ZDHHC9

569. (reversible) (No45)
   7.215e-06 prot_Q9NUE0 [extracellular] + pmet_HMR_1088_REV [cytosol] → CoA [cytosol] + H+ [cytosol] + N-acetyl-LTE4 [cytosol]
   Genes: ZDHHC18

570. (reversible) (No46)
   7.215e-06 prot_Q93015 [extracellular] + pmet_HMR_1088_REV [cytosol] → CoA [cytosol] + H+ [cytosol] + N-acetyl-LTE4 [cytosol]
   Genes: NAA80

571. (No2)
   pmet_HMR_1088 [cytosol] + 9.4162e-06 prot_Q5VTY9 [extracellular] → acetyl-CoA [cytosol] + leukotriene E4 [cytosol]
   Genes: HHAT

572. (No3)
   pmet_HMR_1088 [cytosol] + 0.00038389 prot_Q7L5N7 [extracellular] → acetyl-CoA [cytosol] + leukotriene E4 [cytosol]
   Genes: LPCAT2

573. (No4)
   pmet_HMR_1088 [cytosol] + 9.4162e-06 prot_Q8WUY8 [extracellular] → acetyl-CoA [cytosol] + leukotriene E4 [cytosol]
   Genes: NAT14

574. (No5)
   pmet_HMR_1088 [cytosol] + 6.4901e-05 prot_Q9Y371 [extracellular] → acetyl-CoA [cytosol] + leukotriene E4 [cytosol]
   Genes: SH3GLB1

575. (No6)
   pmet_HMR_1088 [cytosol] + 9.4162e-06 prot_Q9ULC8 [extracellular] → acetyl-CoA [cytosol] + leukotriene E4 [cytosol]
   Genes: ZDHHC8

576. (No7)
   pmet_HMR_1088 [cytosol] + 3.1095e-08 prot_Q9NST1 [extracellular] → acetyl-CoA [cytosol] + leukotriene E4 [cytosol]
   Genes: PNPLA3

577. (No8)
   pmet_HMR_1088 [cytosol] + 9.2593e-05 prot_P41227 [extracellular] → acetyl-CoA [cytosol] + leukotriene E4 [cytosol]
   Genes: NAA10

578. (No9)
   pmet_HMR_1088 [cytosol] + 9.4162e-06 prot_Q9H237 [extracellular] → acetyl-CoA [cytosol] + leukotriene E4 [cytosol]
   Genes: PORCN

579. (No10)
   pmet_HMR_1088 [cytosol] + 9.4162e-06 prot_Q8NCC3 [extracellular] → acetyl-CoA [cytosol] + leukotriene E4 [cytosol]
   Genes: PLA2G15

580. (No11)
   pmet_HMR_1088 [cytosol] + 9.4162e-06 prot_Q9UIJ5 [extracellular] → acetyl-CoA [cytosol] + leukotriene E4 [cytosol]
   Genes: ZDHHC2

581. (No12)
   pmet_HMR_1088 [cytosol] + 9.4162e-06 prot_O15498 [extracellular] → acetyl-CoA [cytosol] + leukotriene E4 [cytosol]
   Genes: YKT6

582. (No13)
   pmet_HMR_1088 [cytosol] + 9.4162e-06 prot_Q9BTE0 [extracellular] → acetyl-CoA [cytosol] + leukotriene E4 [cytosol]
   Genes: NAT9

583. (No14)
   pmet_HMR_1088 [cytosol] + 9.4162e-06 prot_Q86UY6 [extracellular] → acetyl-CoA [cytosol] + leukotriene E4 [cytosol]
   Genes: NAA40

584. (No15)
   pmet_HMR_1088 [cytosol] + 0.00038389 prot_Q6P1A2 [extracellular] → acetyl-CoA [cytosol] + leukotriene E4 [cytosol]
   Genes: LPCAT3

585. (No16)
   pmet_HMR_1088 [cytosol] + 0.0015432 prot_Q9GZZ1 [extracellular] → acetyl-CoA [cytosol] + leukotriene E4 [cytosol]
   Genes: NAA50

586. (No17)
   pmet_HMR_1088 [cytosol] + 6.4901e-05 prot_Q9H7X0 [extracellular] → acetyl-CoA [cytosol] + leukotriene E4 [cytosol]
   Genes: NAA60

587. (No18)
   pmet_HMR_1088 [cytosol] + 9.4162e-06 prot_Q92604 [extracellular] → acetyl-CoA [cytosol] + leukotriene E4 [cytosol]
   Genes: LPGAT1

588. (No19)
   pmet_HMR_1088 [cytosol] + 9.4162e-06 prot_Q96N66 [extracellular] → acetyl-CoA [cytosol] + leukotriene E4 [cytosol]
   Genes: MBOAT7

589. (No20)
   pmet_HMR_1088 [cytosol] + 9.4162e-06 prot_Q9H0A0 [extracellular] → acetyl-CoA [cytosol] + leukotriene E4 [cytosol]
   Genes: NAT10

590. (No21)
   pmet_HMR_1088 [cytosol] + 9.4162e-06 prot_Q9NPG8 [extracellular] → acetyl-CoA [cytosol] + leukotriene E4 [cytosol]
   Genes: ZDHHC4

591. (No22)
   pmet_HMR_1088 [cytosol] + 9.4162e-06 prot_Q5FWF5 [extracellular] → acetyl-CoA [cytosol] + leukotriene E4 [cytosol]
   Genes: ESCO1

592. (No23)
   pmet_HMR_1088 [cytosol] + 9.4162e-06 prot_Q6ZWT7 [extracellular] → acetyl-CoA [cytosol] + leukotriene E4 [cytosol]
   Genes: MBOAT2

593. (No24)
   pmet_HMR_1088 [cytosol] + 9.4162e-06 prot_Q9Y234 [extracellular] → acetyl-CoA [cytosol] + leukotriene E4 [cytosol]
   Genes: LIPT1

594. (No25)
   pmet_HMR_1088 [cytosol] + 0.00038389 prot_Q8NF37 [extracellular] → acetyl-CoA [cytosol] + leukotriene E4 [cytosol]
   Genes: LPCAT1

595. (No26)
   pmet_HMR_1088 [cytosol] + 9.4162e-06 prot_Q9NXF8 [extracellular] → acetyl-CoA [cytosol] + leukotriene E4 [cytosol]
   Genes: ZDHHC7

596. (No27)
   pmet_HMR_1088 [cytosol] + 9.4162e-06 prot_Q9C0B5 [extracellular] → acetyl-CoA [cytosol] + leukotriene E4 [cytosol]
   Genes: ZDHHC5

597. (No28)
   pmet_HMR_1088 [cytosol] + 9.4162e-06 prot_Q8WTX9 [extracellular] → acetyl-CoA [cytosol] + leukotriene E4 [cytosol]
   Genes: ZDHHC1

598. (No29)
   pmet_HMR_1088 [cytosol] + 9.4162e-06 prot_Q96GR4 [extracellular] → acetyl-CoA [cytosol] + leukotriene E4 [cytosol]
   Genes: ZDHHC12

599. (No30)
   pmet_HMR_1088 [cytosol] + 9.4162e-06 prot_Q9NYG2 [extracellular] → acetyl-CoA [cytosol] + leukotriene E4 [cytosol]
   Genes: ZDHHC3

600. (No31)
   pmet_HMR_1088 [cytosol] + 9.4162e-06 prot_Q969W1 [extracellular] → acetyl-CoA [cytosol] + leukotriene E4 [cytosol]
   Genes: ZDHHC16

601. (No32)
   pmet_HMR_1088 [cytosol] + 9.4162e-06 prot_Q56NI9 [extracellular] → acetyl-CoA [cytosol] + leukotriene E4 [cytosol]
   Genes: ESCO2

602. (No33)
   pmet_HMR_1088 [cytosol] + 9.4162e-06 prot_Q6ZNC8 [extracellular] → acetyl-CoA [cytosol] + leukotriene E4 [cytosol]
   Genes: MBOAT1

603. (No34)
   pmet_HMR_1088 [cytosol] + 9.4162e-06 prot_Q6UWP7 [extracellular] → acetyl-CoA [cytosol] + leukotriene E4 [cytosol]
   Genes: LCLAT1

604. (No35)
   pmet_HMR_1088 [cytosol] + 0.0015432 prot_P61599 [extracellular] → acetyl-CoA [cytosol] + leukotriene E4 [cytosol]
   Genes: NAA20

605. (No36)
   pmet_HMR_1088 [cytosol] + 9.4162e-06 prot_Q6UX98 [extracellular] → acetyl-CoA [cytosol] + leukotriene E4 [cytosol]
   Genes: ZDHHC24

606. (No37)
   pmet_HMR_1088 [cytosol] + 9.4162e-06 prot_Q8IZN3 [extracellular] → acetyl-CoA [cytosol] + leukotriene E4 [cytosol]
   Genes: ZDHHC14

607. (No38)
   pmet_HMR_1088 [cytosol] + 9.4162e-06 prot_Q8IVQ6 [extracellular] → acetyl-CoA [cytosol] + leukotriene E4 [cytosol]
   Genes: ZDHHC21

608. (No39)
   pmet_HMR_1088 [cytosol] + 0.00038389 prot_Q643R3 [extracellular] → acetyl-CoA [cytosol] + leukotriene E4 [cytosol]
   Genes: LPCAT4

609. (No40)
   pmet_HMR_1088 [cytosol] + 9.4162e-06 prot_Q8IUH4 [extracellular] → acetyl-CoA [cytosol] + leukotriene E4 [cytosol]
   Genes: ZDHHC13

610. (No41)
   pmet_HMR_1088 [cytosol] + 9.4162e-06 prot_Q5W0Z9 [extracellular] → acetyl-CoA [cytosol] + leukotriene E4 [cytosol]
   Genes: ZDHHC20

611. (No42)
   pmet_HMR_1088 [cytosol] + 9.4162e-06 prot_Q8IYP9 [extracellular] → acetyl-CoA [cytosol] + leukotriene E4 [cytosol]
   Genes: ZDHHC23

612. (No43)
   pmet_HMR_1088 [cytosol] + 9.4162e-06 prot_Q8IUH5 [extracellular] → acetyl-CoA [cytosol] + leukotriene E4 [cytosol]
   Genes: ZDHHC17

613. (No44)
   pmet_HMR_1088 [cytosol] + 9.4162e-06 prot_Q9Y397 [extracellular] → acetyl-CoA [cytosol] + leukotriene E4 [cytosol]
   Genes: ZDHHC9

614. (No45)
   pmet_HMR_1088 [cytosol] + 9.4162e-06 prot_Q9NUE0 [extracellular] → acetyl-CoA [cytosol] + leukotriene E4 [cytosol]
   Genes: ZDHHC18

615. (No46)
   pmet_HMR_1088 [cytosol] + 9.4162e-06 prot_Q93015 [extracellular] → acetyl-CoA [cytosol] + leukotriene E4 [cytosol]
   Genes: NAA80

616. (arm)
   CoA + H+ + N-acetyl-LTE4 → pmet_HMR_1091  (nucleus)
   Genes: ZDHHC6 or HHAT or LPCAT2 or NAT14 or SH3GLB1 or ZDHHC8 or PNPLA3 or NAA10 or PORCN or PLA2G15 or ZDHHC2 or YKT6 or NAT9 or NAA40 or LPCAT3 or NAA50 or NAA60 or LPGAT1 or MBOAT7 or NAT10 or ZDHHC4 or ESCO1 or MBOAT2 or LIPT1 or LPCAT1 or ZDHHC7 or ZDHHC5 or ZDHHC1 or ZDHHC12 or ZDHHC3 or ZDHHC16 or ESCO2 or MBOAT1 or LCLAT1 or NAA20 or ZDHHC24 or ZDHHC14 or ZDHHC21 or LPCAT4 or ZDHHC13 or ZDHHC20 or ZDHHC23 or ZDHHC17 or ZDHHC9 or ZDHHC18 or NAA80

617. (No1)
   9.4162e-06 prot_Q9H6R6 [extracellular] + pmet_HMR_1091 [nucleus] → acetyl-CoA [nucleus] + leukotriene E4 [nucleus]
   Genes: ZDHHC6

618. (reversible) (arm)
   acetyl-CoA + leukotriene E4 → pmet_HMR_1091_REV  (nucleus)
   Genes: ZDHHC6 or HHAT or LPCAT2 or NAT14 or SH3GLB1 or ZDHHC8 or PNPLA3 or NAA10 or PORCN or PLA2G15 or ZDHHC2 or YKT6 or NAT9 or NAA40 or LPCAT3 or NAA50 or NAA60 or LPGAT1 or MBOAT7 or NAT10 or ZDHHC4 or ESCO1 or MBOAT2 or LIPT1 or LPCAT1 or ZDHHC7 or ZDHHC5 or ZDHHC1 or ZDHHC12 or ZDHHC3 or ZDHHC16 or ESCO2 or MBOAT1 or LCLAT1 or NAA20 or ZDHHC24 or ZDHHC14 or ZDHHC21 or LPCAT4 or ZDHHC13 or ZDHHC20 or ZDHHC23 or ZDHHC17 or ZDHHC9 or ZDHHC18 or NAA80

619. (reversible) (No1)
   7.215e-06 prot_Q9H6R6 [extracellular] + pmet_HMR_1091_REV [nucleus] → CoA [nucleus] + H+ [nucleus] + N-acetyl-LTE4 [nucleus]
   Genes: ZDHHC6

620. (reversible) (No2)
   7.215e-06 prot_Q5VTY9 [extracellular] + pmet_HMR_1091_REV [nucleus] → CoA [nucleus] + H+ [nucleus] + N-acetyl-LTE4 [nucleus]
   Genes: HHAT

621. (reversible) (No3)
   0.00038389 prot_Q7L5N7 [extracellular] + pmet_HMR_1091_REV [nucleus] → CoA [nucleus] + H+ [nucleus] + N-acetyl-LTE4 [nucleus]
   Genes: LPCAT2

622. (reversible) (No4)
   7.215e-06 prot_Q8WUY8 [extracellular] + pmet_HMR_1091_REV [nucleus] → CoA [nucleus] + H+ [nucleus] + N-acetyl-LTE4 [nucleus]
   Genes: NAT14

623. (reversible) (No5)
   7.215e-06 prot_Q9Y371 [extracellular] + pmet_HMR_1091_REV [nucleus] → CoA [nucleus] + H+ [nucleus] + N-acetyl-LTE4 [nucleus]
   Genes: SH3GLB1

624. (reversible) (No6)
   7.215e-06 prot_Q9ULC8 [extracellular] + pmet_HMR_1091_REV [nucleus] → CoA [nucleus] + H+ [nucleus] + N-acetyl-LTE4 [nucleus]
   Genes: ZDHHC8

625. (reversible) (No7)
   3.1095e-08 prot_Q9NST1 [extracellular] + pmet_HMR_1091_REV [nucleus] → CoA [nucleus] + H+ [nucleus] + N-acetyl-LTE4 [nucleus]
   Genes: PNPLA3

626. (reversible) (No8)
   9.2593e-05 prot_P41227 [extracellular] + pmet_HMR_1091_REV [nucleus] → CoA [nucleus] + H+ [nucleus] + N-acetyl-LTE4 [nucleus]
   Genes: NAA10

627. (reversible) (No9)
   7.215e-06 prot_Q9H237 [extracellular] + pmet_HMR_1091_REV [nucleus] → CoA [nucleus] + H+ [nucleus] + N-acetyl-LTE4 [nucleus]
   Genes: PORCN

628. (reversible) (No10)
   7.215e-06 prot_Q8NCC3 [extracellular] + pmet_HMR_1091_REV [nucleus] → CoA [nucleus] + H+ [nucleus] + N-acetyl-LTE4 [nucleus]
   Genes: PLA2G15

629. (reversible) (No11)
   7.215e-06 prot_Q9UIJ5 [extracellular] + pmet_HMR_1091_REV [nucleus] → CoA [nucleus] + H+ [nucleus] + N-acetyl-LTE4 [nucleus]
   Genes: ZDHHC2

630. (reversible) (No12)
   7.215e-06 prot_O15498 [extracellular] + pmet_HMR_1091_REV [nucleus] → CoA [nucleus] + H+ [nucleus] + N-acetyl-LTE4 [nucleus]
   Genes: YKT6

631. (reversible) (No13)
   7.215e-06 prot_Q9BTE0 [extracellular] + pmet_HMR_1091_REV [nucleus] → CoA [nucleus] + H+ [nucleus] + N-acetyl-LTE4 [nucleus]
   Genes: NAT9

632. (reversible) (No14)
   7.215e-06 prot_Q86UY6 [extracellular] + pmet_HMR_1091_REV [nucleus] → CoA [nucleus] + H+ [nucleus] + N-acetyl-LTE4 [nucleus]
   Genes: NAA40

633. (reversible) (No15)
   0.00038389 prot_Q6P1A2 [extracellular] + pmet_HMR_1091_REV [nucleus] → CoA [nucleus] + H+ [nucleus] + N-acetyl-LTE4 [nucleus]
   Genes: LPCAT3

634. (reversible) (No16)
   0.0015432 prot_Q9GZZ1 [extracellular] + pmet_HMR_1091_REV [nucleus] → CoA [nucleus] + H+ [nucleus] + N-acetyl-LTE4 [nucleus]
   Genes: NAA50

635. (reversible) (No17)
   7.215e-06 prot_Q9H7X0 [extracellular] + pmet_HMR_1091_REV [nucleus] → CoA [nucleus] + H+ [nucleus] + N-acetyl-LTE4 [nucleus]
   Genes: NAA60

636. (reversible) (No18)
   7.215e-06 prot_Q92604 [extracellular] + pmet_HMR_1091_REV [nucleus] → CoA [nucleus] + H+ [nucleus] + N-acetyl-LTE4 [nucleus]
   Genes: LPGAT1

637. (reversible) (No19)
   7.215e-06 prot_Q96N66 [extracellular] + pmet_HMR_1091_REV [nucleus] → CoA [nucleus] + H+ [nucleus] + N-acetyl-LTE4 [nucleus]
   Genes: MBOAT7

638. (reversible) (No20)
   7.215e-06 prot_Q9H0A0 [extracellular] + pmet_HMR_1091_REV [nucleus] → CoA [nucleus] + H+ [nucleus] + N-acetyl-LTE4 [nucleus]
   Genes: NAT10

639. (reversible) (No21)
   7.215e-06 prot_Q9NPG8 [extracellular] + pmet_HMR_1091_REV [nucleus] → CoA [nucleus] + H+ [nucleus] + N-acetyl-LTE4 [nucleus]
   Genes: ZDHHC4

640. (reversible) (No22)
   7.215e-06 prot_Q5FWF5 [extracellular] + pmet_HMR_1091_REV [nucleus] → CoA [nucleus] + H+ [nucleus] + N-acetyl-LTE4 [nucleus]
   Genes: ESCO1

641. (reversible) (No23)
   7.215e-06 prot_Q6ZWT7 [extracellular] + pmet_HMR_1091_REV [nucleus] → CoA [nucleus] + H+ [nucleus] + N-acetyl-LTE4 [nucleus]
   Genes: MBOAT2

642. (reversible) (No24)
   7.215e-06 prot_Q9Y234 [extracellular] + pmet_HMR_1091_REV [nucleus] → CoA [nucleus] + H+ [nucleus] + N-acetyl-LTE4 [nucleus]
   Genes: LIPT1

643. (reversible) (No25)
   0.00038389 prot_Q8NF37 [extracellular] + pmet_HMR_1091_REV [nucleus] → CoA [nucleus] + H+ [nucleus] + N-acetyl-LTE4 [nucleus]
   Genes: LPCAT1

644. (reversible) (No26)
   7.215e-06 prot_Q9NXF8 [extracellular] + pmet_HMR_1091_REV [nucleus] → CoA [nucleus] + H+ [nucleus] + N-acetyl-LTE4 [nucleus]
   Genes: ZDHHC7

645. (reversible) (No27)
   7.215e-06 prot_Q9C0B5 [extracellular] + pmet_HMR_1091_REV [nucleus] → CoA [nucleus] + H+ [nucleus] + N-acetyl-LTE4 [nucleus]
   Genes: ZDHHC5

646. (reversible) (No28)
   7.215e-06 prot_Q8WTX9 [extracellular] + pmet_HMR_1091_REV [nucleus] → CoA [nucleus] + H+ [nucleus] + N-acetyl-LTE4 [nucleus]
   Genes: ZDHHC1

647. (reversible) (No29)
   7.215e-06 prot_Q96GR4 [extracellular] + pmet_HMR_1091_REV [nucleus] → CoA [nucleus] + H+ [nucleus] + N-acetyl-LTE4 [nucleus]
   Genes: ZDHHC12

648. (reversible) (No30)
   7.215e-06 prot_Q9NYG2 [extracellular] + pmet_HMR_1091_REV [nucleus] → CoA [nucleus] + H+ [nucleus] + N-acetyl-LTE4 [nucleus]
   Genes: ZDHHC3

649. (reversible) (No31)
   7.215e-06 prot_Q969W1 [extracellular] + pmet_HMR_1091_REV [nucleus] → CoA [nucleus] + H+ [nucleus] + N-acetyl-LTE4 [nucleus]
   Genes: ZDHHC16

650. (reversible) (No32)
   7.215e-06 prot_Q56NI9 [extracellular] + pmet_HMR_1091_REV [nucleus] → CoA [nucleus] + H+ [nucleus] + N-acetyl-LTE4 [nucleus]
   Genes: ESCO2

651. (reversible) (No33)
   7.215e-06 prot_Q6ZNC8 [extracellular] + pmet_HMR_1091_REV [nucleus] → CoA [nucleus] + H+ [nucleus] + N-acetyl-LTE4 [nucleus]
   Genes: MBOAT1

652. (reversible) (No34)
   7.215e-06 prot_Q6UWP7 [extracellular] + pmet_HMR_1091_REV [nucleus] → CoA [nucleus] + H+ [nucleus] + N-acetyl-LTE4 [nucleus]
   Genes: LCLAT1

653. (reversible) (No35)
   0.0015432 prot_P61599 [extracellular] + pmet_HMR_1091_REV [nucleus] → CoA [nucleus] + H+ [nucleus] + N-acetyl-LTE4 [nucleus]
   Genes: NAA20

654. (reversible) (No36)
   7.215e-06 prot_Q6UX98 [extracellular] + pmet_HMR_1091_REV [nucleus] → CoA [nucleus] + H+ [nucleus] + N-acetyl-LTE4 [nucleus]
   Genes: ZDHHC24

Subsystem: Leukotriene metabolism